Alcanivorax-pacificus (paromita98/RECONSTRUCTION-OF-GENOME-SCALE-METABOLIC-MODEL): 5-methylbenzimidazolyl adenosylcobamide biosynthesis from adenosylcobinamide-GDP
Organism: Isoalcanivorax pacificus
6 reactions and 1 gene.

1. Nicotinate-nucleotide:dimethylbenzimidazole phospho-D-ribosyltransferase, EC 2.4.2.21
   Nicotinate ribonucleotide + Dimethylbenzimidazole <=> H+ + Niacin + alpha-Ribazole 5'-phosphate  (cytosol)
   Genes: NZ_CP004387_1_3763960_3764943

2. alpha-ribazole 5-phosphate phosphatase, EC 3.1.3.73
   H2O + alpha-Ribazole 5'-phosphate => Phosphate + alpha-Ribazole  (cytosol)

3. Adenosylcobalamin 5'-phosphate synthase, EC 2.7.8.26
   alpha-Ribazole + Adenosylcobinamide-GDP <=> H+ + GMP + Calomide  (cytosol)

4. Nicotinate-nucleotide 5-hydroxybenzimidazole phosphoribosyltransferase, EC 2.4.2.21
   Nicotinate ribonucleotide + 5-hydroxybenzimidazole => H+ + Niacin + N1-(5-Phospho-alpha-D-ribosyl)-5-hydroxybenzimidazole  (cytosol)
   Genes: NZ_CP004387_1_3763960_3764943

5. adenosylcobinamide-GDP ribazoletransferase, EC 2.7.8.26
   Adenosylcobinamide-GDP + N1-(5-Phospho-alpha-D-ribosyl)-5-hydroxybenzimidazole => H+ + GMP + Coalpha-[alpha-(5-hydroxybenzimidazolyl)]-Cobeta-adenosylcobamide 5'-phosphate  (cytosol)

6. adenosylcobalamin/?-ribazole phosphatase, EC 3.1.3.73
   H2O + Coalpha-[alpha-(5-hydroxybenzimidazolyl)]-Cobeta-adenosylcobamide 5'-phosphate => Phosphate + Coalpha-[alpha-(5-hydroxybenzimidazolyl)]-Cobeta-adenosylcobamide  (cytosol)